Arginine biosynthesis - Sphingobacterium sp. ML3W
KEGG pathway sht00220
Organism: Sphingobacterium sp. ML3W (Prokaryotes > Bacteria > Bacteroidota > Sphingobacterium)
Projected from a reference pathway through KEGG orthologs, so not all of it need apply to this organism.
Class: Metabolism > Amino acid metabolism

## Arginine biosynthesis, glutamate => acetylcitrulline => arginine (module M00845, partly present)
Step 1: L-Glutamate => N-Acetyl-L-glutamate. Reaction R00259. No gene is listed for this step.
Step 2: N-Acetyl-L-glutamate => N-Acetyl-L-glutamate 5-phosphate. ATP + N-Acetyl-L-glutamate <=> ADP + N-Acetyl-L-glutamate 5-phosphate (R02649, EC 2.7.2.8). Catalysed by acetylglutamate kinase: KO02_02485.
Step 3: N-Acetyl-L-glutamate 5-phosphate => N-Acetyl-L-glutamate 5-semialdehyde. N-Acetyl-L-glutamate 5-semialdehyde + Orthophosphate + NADP+ <=> N-Acetyl-L-glutamate 5-phosphate + NADPH + H+ (R03443, EC 1.2.1.38). Catalysed by N-acetyl-gamma-glutamyl-phosphate reductase: KO02_02700.
Step 4: N-Acetyl-L-glutamate 5-semialdehyde => N-Acetylornithine. N-Acetylornithine + 2-Oxoglutarate <=> N-Acetyl-L-glutamate 5-semialdehyde + L-Glutamate (R02283, EC 2.6.1.11). Catalysed by acetylornithine/N-succinyldiaminopimelate aminotransferase: KO02_02475.
Step 5: N-Acetylornithine + Carbamoyl phosphate => N-Acetyl-L-citrulline. Reaction R07245. No gene is listed for this step.
Step 6: N-Acetyl-L-citrulline => L-Citrulline. N-Acetyl-L-citrulline + H2O <=> Acetate + L-Citrulline (R09107, EC 3.5.1.16). Catalysed by acetylornithine deacetylase: KO02_02495.
Step 7: L-Citrulline + L-Aspartate => N-(L-Arginino)succinate. ATP + L-Citrulline + L-Aspartate <=> AMP + Diphosphate + N-(L-Arginino)succinate (R01954, EC 6.3.4.5). Catalysed by argininosuccinate synthase: KO02_02690.
Step 8: N-(L-Arginino)succinate => L-Arginine + Fumarate. N-(L-Arginino)succinate <=> Fumarate + L-Arginine (R01086, EC 4.3.2.1). Catalysed by argininosuccinate lyase: KO02_02815.

## Ornithine-ammonia cycle (module M00978, partly present)
Step 1: Ammonia => L-Glutamine. ATP + L-Glutamate + Ammonia <=> ADP + Orthophosphate + L-Glutamine (R00253, EC 6.3.1.2). Catalysed by glutamine synthetase: KO02_06585.
Step 2: L-Glutamine => Carbamoyl phosphate. 2 ATP + L-Glutamine + HCO3- + H2O <=> 2 ADP + Orthophosphate + L-Glutamate + Carbamoyl phosphate (R00575, EC 6.3.5.5). Catalysed by carbamoyl-phosphate synthase large subunit: KO02_02910; carbamoyl-phosphate synthase small subunit: KO02_07650.
Step 3: Carbamoyl phosphate => L-Citrulline. Reaction R01398. No gene is listed for this step.
Step 4: L-Citrulline => N-(L-Arginino)succinate. Reaction R01954 (KO02_02690), as in step 7 of module M00845.
Step 5: N-(L-Arginino)succinate => L-Arginine. Reaction R01086 (KO02_02815), as in step 8 of module M00845.
Step 6: L-Arginine => CO2 + Ammonia. Reaction R13308. No gene is listed for this step.

## Further reactions
- N-Acetylornithine => L-Ornithine. N-Acetylornithine + H2O <=> Acetate + L-Ornithine (R00669, EC 3.5.1.16). Catalysed by acetylornithine deacetylase: KO02_02495.
- L-Arginine => L-Ornithine + Urea. L-Arginine + H2O <=> L-Ornithine + Urea (R00551, EC 3.5.3.1). Catalysed by arginase: KO02_06080.
- L-Glutamate <=> Ammonia. L-Glutamate + NADP+ + H2O <=> 2-Oxoglutarate + Ammonia + NADPH + H+ (R00248, EC 1.4.1.4). Catalysed by glutamate dehydrogenase (NADP+): KO02_11900.
- L-Glutamine => Ammonia. L-Glutamine + H2O <=> L-Glutamate + Ammonia (R00256, EC 6.3.5.5). Catalysed by carbamoyl-phosphate synthase large subunit: KO02_02910; carbamoyl-phosphate synthase small subunit: KO02_07650.
- Urea => Ammonia + HCO3-. Urea + 2 H2O <=> HCO3- + 2 Ammonia (R13420, EC 3.5.1.5). Catalysed by urease subunit alpha: ureC (KO02_18355); urease subunit beta: KO02_18360; urease subunit gamma: KO02_18365.
- 2-Oxoglutarate => L-Glutamate. L-Aspartate + 2-Oxoglutarate <=> Oxaloacetate + L-Glutamate (R00355, EC 2.6.1.1). Catalysed by aspartate aminotransferase: KO02_07010, KO02_14355.
